blankName (saracardoso/Metabolic_Models): Glycosphingolipid metabolism
Organism: Homo sapiens
21 reactions and 78 genes.

1. MAR00787, EC 3.2.1.45
   glucosylceramide pool + H2O -> ceramide pool + glucose  (lysosome)
   Genes: GBA1 or SAPCD1
   KEGG R01498; MetaNetX MNXR124672

2. MAR00794, EC 3.1.6.2
   dehydroepiandrosterone sulfate + H2O -> dehydroepiandrosterone + H+ + sulfate  (cytosol)
   Genes: STS
   KEGG R03404; MetaNetX MNXR104605

3. MAR00797, EC 3.1.4.12
   H2O + SM pool -> ceramide pool + H+ + phosphocholine  (lysosome)
   Genes: SMPD3 or SMPD2 or SMPD4 or SMPD1 or ENPP7
   KEGG R02541; MetaNetX MNXR124675 Closed in the default model.

4. MAR00808, EC 3.2.1.52
   globoside + H2O -> globotriaosylceramide + N-acetylgalactosamine  (lysosome)
   Genes: HEXB or HEXD or HEXA
   KEGG R05963; MetaNetX MNXR124158

5. MAR00804, EC 3.2.1.52
   globotriaosylceramide + H2O -> galactose + LacCer pool  (lysosome)
   Genes: HEXB or HEXD or HEXA
   KEGG R05961; MetaNetX MNXR108717, MNXR124159

6. MAR00832, EC 3.2.1.23
   GM1 + H2O -> galactose + GM2  (lysosome)
   Genes: LCT and GLB1L and GLB1 and TMPPE
   KEGG R06010; MetaNetX MNXR124157 Closed in the default model.

7. MAR00835
   GM2 + GM2A -> GM2A-GM2  (lysosome)
   Genes: GM2A

8. MAR00836, EC 3.2.1.52
   GM2A-GM2 + H2O -> GM2A + GM3 + N-acetylgalactosamine  (lysosome)
   Genes: HEXB or HEXD or HEXA

9. MAR00826, EC 3.2.1.18
   GM3 + H2O -> LacCer pool + N-acetylneuraminate  (lysosome)
   Genes: NEU2 or NEU3 or NEU4 or NEU1
   KEGG R05999; MetaNetX MNXR124673

10. MAR00914, EC 3.2.1.46
   H2O + psychosine -> galactose + sphingosine  (lysosome)
   Genes: GALC
   Evidence: PMID 8281145
   MetaNetX MNXR103720

11. MAR00919, EC 2.4.1.45
   ceramide pool + UDP-galactose -> D-galactosyl-N-acylsphingosine + H+ + UDP  (cytosol)
   Genes: UGT8
   Evidence: PMID 9125199, 423891, 423891, 423891, 9125199, 9125199
   KEGG R01500; MetaNetX MNXR103717

12. MAR00924, EC 2.4.1.-
   D-galactosyl-N-acylsphingosine + UDP-galactose -> digalactosylceramide + H+ + UDP  (cytosol)
   Genes: GLT8D1 or B4GALT7 or PIGV or PIGB or POMGNT1 or B4GALT1 or UGGT2 or GALNTL5 or GALNT7 or B4GALT2 or A4GNT or B4GALT6 or PIGZ or GLT8D2 or B4GALT4 or GCNT7 or STT3A or UGGT1 or B4GALNT3 or PIGM or OGT or GBGT1 or B3GNT7 or B4GALT5 or B4GALT3 or B3GALT2 or B3GALNT2 or POGLUT1 or STT3B or B4GALNT2 or MGAT5B or B3GNT2 or B3GALT1 or FUT9 or POFUT3 or QTGAL or B3GNT4 or B3GNT5 or B3GNT8 or B3GNT3 or FUT7 or B4GALNT4 or B3GALT5 or B3GLCT or ALG1L1P or FUT4 or POFUT4 or B3GNT6 or GLT6D1 or MGAT4D or B3GNT9 or ALG1L2
   Evidence: PMID 7930586, 7930586, 7930586
   KEGG R04016; MetaNetX MNXR96196 Closed in the default model.

13. MAR00920, EC 2.4.1.45
   ceramide pool + UDP-galactose -> D-galactosyl-N-acylsphingosine + H+ + UDP  (Golgi apparatus)
   Genes: UGT8
   Evidence: PMID 9125199, 423891, 423891, 423891, 9125199, 9125199
   KEGG R01500; MetaNetX MNXR103717 Closed in the default model.

14. MAR00925, EC 2.4.1.-
   D-galactosyl-N-acylsphingosine + UDP-galactose -> digalactosylceramide + H+ + UDP  (Golgi apparatus)
   Genes: GLT8D1 or B4GALT7 or PIGV or PIGB or POMGNT1 or B4GALT1 or UGGT2 or GALNTL5 or GALNT7 or B4GALT2 or A4GNT or B4GALT6 or PIGZ or GLT8D2 or B4GALT4 or GCNT7 or STT3A or UGGT1 or B4GALNT3 or PIGM or OGT or GBGT1 or B3GNT7 or B4GALT5 or B4GALT3 or B3GALT2 or B3GALNT2 or POGLUT1 or STT3B or B4GALNT2 or MGAT5B or B3GNT2 or B3GALT1 or FUT9 or POFUT3 or QTGAL or B3GNT4 or B3GNT5 or B3GNT8 or B3GNT3 or FUT7 or B4GALNT4 or B3GALT5 or B3GLCT or ALG1L1P or FUT4 or POFUT4 or B3GNT6 or GLT6D1 or MGAT4D or B3GNT9 or ALG1L2
   Evidence: PMID 7930586, 7930586, 7930586
   KEGG R04016; MetaNetX MNXR96195 Closed in the default model.

15. MAR00921, EC 2.4.1.45
   ceramide pool + UDP-galactose -> D-galactosyl-N-acylsphingosine + H+ + UDP  (endoplasmic reticulum)
   Genes: UGT8
   Evidence: PMID 9125199, 423891, 423891, 423891, 9125199, 9125199
   KEGG R01500; MetaNetX MNXR103717 Closed in the default model.

16. MAR00926, EC 2.4.1.-
   glucosylceramide pool + UDP-galactose -> H+ + LacCer pool + UDP  (cytosol)
   Genes: GLT8D1 or B4GALT7 or PIGV or PIGB or POMGNT1 or B4GALT1 or UGGT2 or GALNTL5 or GALNT7 or B4GALT2 or A4GNT or B4GALT6 or PIGZ or GLT8D2 or B4GALT4 or GCNT7 or STT3A or UGGT1 or B4GALNT3 or PIGM or OGT or GBGT1 or B3GNT7 or B4GALT5 or B4GALT3 or B3GALT2 or B3GALNT2 or POGLUT1 or STT3B or B4GALNT2 or MGAT5B or B3GNT2 or B3GALT1 or FUT9 or POFUT3 or QTGAL or B3GNT4 or B3GNT5 or B3GNT8 or B3GNT3 or FUT7 or B4GALNT4 or B3GALT5 or B3GLCT or ALG1L1P or FUT4 or POFUT4 or B3GNT6 or GLT6D1 or MGAT4D or B3GNT9 or ALG1L2
   Evidence: PMID 11172001, 11172001, 11172001
   KEGG R03354; MetaNetX MNXR103718 Closed in the default model.

17. N-Acylsphingosine Galactosyltransferase (MAR03248), EC 2.4.1.47
   UDP-galactose + ceramide pool -> H+ + UDP + D-galactosyl-N-acylsphingosine  (extracellular)
   Evidence: PMID 423891, 9125199
   MetaNetX MNXR103717 Closed in the default model.

18. N-Acylsphingosine Galactosyltransferase (MAR03249), EC 2.4.1.47
   UDP-galactose + ceramide pool -> H+ + UDP + D-galactosyl-N-acylsphingosine  (nucleus)
   Evidence: PMID 423891, 9125199
   MetaNetX MNXR103717 Closed in the default model.

19. MAR00790, EC 3.1.6.8
   H2O + sulfatide -> D-galactosyl-N-acylsphingosine + H+ + sulfate  (lysosome)
   Genes: ARSD or ARSA or ARSL
   KEGG R04856; MetaNetX MNXR109169 Closed in the default model.

20. MAR00792, EC 2.8.2.11
   D-galactosyl-N-acylsphingosine + PAPS -> H+ + PAP + sulfatide  (lysosome)
   Genes: GAL3ST1
   KEGG R04017; MetaNetX MNXR108594 Closed in the default model.

21. MAR00793, EC 3.2.1.46
   D-galactosyl-N-acylsphingosine + H2O -> ceramide pool + glucose  (lysosome)
   Genes: GALC
   MetaNetX MNXR124677